One subsystem of Pseudomonas_A_stutzeri_MAG_01__testmultiplegenomes_RAST_fbamodel_SEED_model (TheMEMOLab/SalmonMicrobialGenomeAtlas_SMGA), a genome-scale metabolic model of an organism or community that the file does not name: 5 reactions and 11 genes.
The model file names no subsystems; reactions are grouped by the subsystem or pathway that their identifiers have in BiGG, VMH, KEGG or MetaCyc, so a group may be only a fragment of its pathway.

- NAD + CoA + 3-Oxopropanoate <-> NADH + CO2 + Acetyl-CoA in the cytosol_0. 3 Oxopropanoate NAD plus oxidoreductase decarboxylating CoA acetylating (EC 1.2.1.18, 1.2.1.27), encoded by Pseudomonas_A_stutzeri_MAG_01__testmultiplegenomes.RAST.CDS.2172.
- L-Alanine + 3-Oxopropanoate <-> Pyruvate + beta-Alanine in the cytosol_0. L-Alanine:3-oxopropanoate aminotransferase (EC 2.6.1.18), encoded by Pseudomonas_A_stutzeri_MAG_01__testmultiplegenomes.RAST.CDS.3380 or Pseudomonas_A_stutzeri_MAG_01__testmultiplegenomes.RAST.CDS.4666.
- NADH + 2 H+ + beta-Alanine <-> H2O + NAD + 3-Aminopropanal in the cytosol_0. 3 aminopropanal NAD plus oxidoreductase (EC 1.2.1.-, 1.2.1.19, 1.2.1.3), encoded by Pseudomonas_A_stutzeri_MAG_01__testmultiplegenomes.RAST.CDS.3381 or Pseudomonas_A_stutzeri_MAG_01__testmultiplegenomes.RAST.CDS.411 or Pseudomonas_A_stutzeri_MAG_01__testmultiplegenomes.RAST.CDS.1164 or Pseudomonas_A_stutzeri_MAG_01__testmultiplegenomes.RAST.CDS.1799 or Pseudomonas_A_stutzeri_MAG_01__testmultiplegenomes.RAST.CDS.1800 or Pseudomonas_A_stutzeri_MAG_01__testmultiplegenomes.RAST.CDS.1568.
- ATP + beta-Alanine + Pantoate -> PPi + AMP + 2 H+ + PAN in the cytosol_0. Pantoate beta alanine ligase AMP forming (EC 6.3.2.1), encoded by Pseudomonas_A_stutzeri_MAG_01__testmultiplegenomes.RAST.CDS.853.
- L-Aspartate + H+ -> CO2 + beta-Alanine in the cytosol_0. L aspartate 1 carboxy lyase beta alanine forming (EC 4.1.1.11, 4.1.1.15), encoded by Pseudomonas_A_stutzeri_MAG_01__testmultiplegenomes.RAST.CDS.852.

Subsystem: beta-Alanine metabolism